Microcystis_aeruginosa_PCC_9806_net_KBase_model (jackmeersman/ComputationalBiologyResearch): Naphthalene degradation
Organism: Microcystis aeruginosa PCC 9806
8 reactions and 4 genes.
The model file names no subsystems; reactions are grouped by the subsystem or pathway that their identifiers have in BiGG, VMH, KEGG or MetaCyc, so a group may be only a fragment of its pathway.

1. rxn04723, EC 1.2.1.-
   H2O + NAD + 3-Methylsalicylaldehyde <=> NADH + 2 H+ + 3-Methylsalicylate  (cytosol_0)
   Genes: kb|g.24953.CDS.798

2. 3E 4 2 hydroxyphenyl 2 oxobut 3 enoate hydro lyase, EC 4.1.2.45, 4.2.1.-
   Pyruvate + Salicylaldehyde <=> H2O + trans-O-Hydroxybenzylidenepyruvate  (cytosol_0)
   Genes: kb|g.24953.CDS.1317

3. 2 naphthylmethanol NAD oxidoreductase, EC 1.1.1.1
   NAD + (2-Naphthyl)methanol <=> NADH + H+ + 2-Naphthaldehyde  (cytosol_0)
   Genes: kb|g.24953.CDS.3561 or kb|g.24953.CDS.3162

4. rxn04737, EC 1.2.1.-
   H2O + NAD + 2-Naphthaldehyde <=> NADH + 2 H+ + 2-Naphthoic acid  (cytosol_0)
   Genes: kb|g.24953.CDS.798

5. salicylaldehyde:NAD+ oxidoreductase, EC 1.2.1.-, 1.2.1.65
   H2O + NAD + Salicylaldehyde <=> NADH + 2 H+ + SALC  (cytosol_0)
   Genes: kb|g.24953.CDS.798

6. 1 hydroxymethylnaphthalene NAD oxidoreductase, EC 1.1.1.1
   NAD + 1-Naphthalenemethanol <=> NADH + H+ + 1-Naphthaldehyde  (cytosol_0)
   Genes: kb|g.24953.CDS.3162 or kb|g.24953.CDS.3561

7. rxn04727, EC 1.2.1.-
   H2O + NAD + 1-Naphthaldehyde <=> NADH + 2 H+ + 1-Naphthoic acid  (cytosol_0)
   Genes: kb|g.24953.CDS.798

8. rxn04744, EC 1.2.1.-
   H2O + NAD + 4-Hydroxymethylsalicylaldehyde <=> NADH + 2 H+ + 4-Hydroxymethylsalicylate  (cytosol_0)
   Genes: kb|g.24953.CDS.798